One subsystem of 1358410.3 (emmamglass/Bacterial_Pathogens_GENRE_Database), a genome-scale metabolic model of Campylobacter coli 15-537360: 6 reactions and 9 genes.
The model file names no subsystems; reactions are grouped by the subsystem or pathway that their identifiers have in BiGG, VMH, KEGG or MetaCyc, so a group may be only a fragment of its pathway.
The model names genes by KEGG entries, such as ccq:N149_1392. These are probably homologs, not this organism's own genes.

reaction | equation | compartment | EC | gene rule | PMID
Dttp:Alpha-D-Glucose-1-Phosphate Thymidylyltransferase | Glucose-1-phosphate + TTP ⇌ dTDPglucose + PPi | cytosol | 2.7.7.24 | ccq:N149_1392 | -
Dtdp-Glucose 4,6-Dehydratase | dTDPglucose → H2O + dTDP-4-oxo-6-deoxy-D-glucose | cytosol | 4.2.1.46 | tcx:Tcr_1462 or ccq:N149_1389 | -
dTDP-4-dehydro-6-deoxy-D-glucose 3,5-epimerase | dTDP-4-oxo-6-deoxy-D-glucose ⇌ dTDP-4-oxo-L-rhamnose | cytosol | 5.1.3.13 | ccq:N149_1391 or lib:E4T55_12895 | -
Dtdp-4-Dehydrorhamnose Reductase | NADPH + H+ + dTDP-4-oxo-L-rhamnose ⇌ dTDP-rhamnose + NADP | cytosol | 1.1.1.133 | ccq:N149_1390 | -
Myo-Inositol-1(Or 4)-Monophosphatase | Inositol 3-phosphate + H2O → Phosphate + L-Inositol | cytosol | 3.1.3.25 | ccq:N149_1582 | -
myo-Inositol:NAD+ 2-oxidoreductase | L-Inositol + NAD ⇌ 2-Inosose + NADH + H+ | cytosol | 1.1.1.18 | bfa:Bfae_00380 or cspf:CSF_1180 | -

Subsystem: Streptomycin biosynthesis